Biosynthesis of secondary metabolites - Salinimicrobium sp. 3283s (part 1 of 2)
KEGG pathway sazs01110
Organism: Salinimicrobium sp. 3283s (Prokaryotes > Bacteria > Bacteroidota > Salinimicrobium)
Derived from the reference map by orthology, which does not show that the pathway is active here.
Only part of this genome's gene assignments is listed here.
Class: Pathway map

Valine/isoleucine biosynthesis, pyruvate => valine / 2-oxobutanoate => isoleucine (module M00019, complete in this genome)
1) Pyruvate <=> (S)-2-Acetolactate. (S)-2-Acetolactate + CO2 <=> 2 Pyruvate (R00226, EC 2.2.1.6). Catalysed by acetolactate synthase I/II/III large subunit: ilvB (VS868_00200); acetolactate synthase I/III small subunit: ilvN (VS868_00195).
2) (S)-2-Acetolactate <=> 3-Hydroxy-3-methyl-2-oxobutanoic acid (R05071, EC 1.1.1.86). Catalysed by ketol-acid reductoisomerase: ilvC (VS868_00190).
3) 3-Hydroxy-3-methyl-2-oxobutanoic acid <=> (R)-2,3-Dihydroxy-3-methylbutanoate. (R)-2,3-Dihydroxy-3-methylbutanoate + NADP+ <=> 3-Hydroxy-3-methyl-2-oxobutanoic acid + NADPH + H+ (R04440, EC 1.1.1.86). Catalysed by ketol-acid reductoisomerase: ilvC.
- Alternative to steps 2-3: (S)-2-Acetolactate => (R)-2,3-Dihydroxy-3-methylbutanoate. (R)-2,3-Dihydroxy-3-methylbutanoate + NADP+ <=> (S)-2-Acetolactate + NADPH + H+ (R04439, EC 1.1.1.86). Catalysed by ketol-acid reductoisomerase: ilvC.
4) (R)-2,3-Dihydroxy-3-methylbutanoate <=> 3-Methyl-2-oxobutanoic acid. (R)-2,3-Dihydroxy-3-methylbutanoate <=> 3-Methyl-2-oxobutanoic acid + H2O (R04441, EC 4.2.1.9). Catalysed by dihydroxy-acid dehydratase: ilvD (VS868_00205).
5) 3-Methyl-2-oxobutanoic acid <=> L-Valine. L-Valine + 2-Oxoglutarate <=> 3-Methyl-2-oxobutanoic acid + L-Glutamate (R01214, EC 2.6.1.42). Catalysed by branched-chain amino acid aminotransferase: VS868_02125.
6) New starting compound: 2-Oxobutanoate <=> (S)-2-Aceto-2-hydroxybutanoate. Pyruvate + 2-Oxobutanoate <=> (S)-2-Aceto-2-hydroxybutanoate + CO2 (R08648, EC 2.2.1.6). Catalysed by acetolactate synthase I/II/III large subunit: ilvB; acetolactate synthase I/III small subunit: ilvN.
7) (S)-2-Aceto-2-hydroxybutanoate <=> (R)-3-Hydroxy-3-methyl-2-oxopentanoate (R05069, EC 1.1.1.86). Catalysed by ketol-acid reductoisomerase: ilvC.
8) (R)-3-Hydroxy-3-methyl-2-oxopentanoate <=> (R)-2,3-Dihydroxy-3-methylpentanoate. (R)-2,3-Dihydroxy-3-methylpentanoate + NADP+ <=> (R)-3-Hydroxy-3-methyl-2-oxopentanoate + NADPH + H+ (R05068, EC 1.1.1.86). Catalysed by ketol-acid reductoisomerase: ilvC.
9) (R)-2,3-Dihydroxy-3-methylpentanoate <=> (S)-3-Methyl-2-oxopentanoic acid. (R)-2,3-Dihydroxy-3-methylpentanoate <=> (S)-3-Methyl-2-oxopentanoic acid + H2O (R05070, EC 4.2.1.9). Catalysed by dihydroxy-acid dehydratase: ilvD.
10) (S)-3-Methyl-2-oxopentanoic acid <=> L-Isoleucine. L-Isoleucine + 2-Oxoglutarate <=> (S)-3-Methyl-2-oxopentanoic acid + L-Glutamate (R02199, EC 2.6.1.42). Catalysed by branched-chain amino acid aminotransferase: VS868_02125.

Histidine biosynthesis, PRPP => histidine (module M00026, complete in this genome)
1) 5-Phospho-alpha-D-ribose 1-diphosphate <=> 1-(5-Phospho-D-ribosyl)-ATP. 1-(5-Phospho-D-ribosyl)-ATP + Diphosphate <=> ATP + 5-Phospho-alpha-D-ribose 1-diphosphate (R01071, EC 2.4.2.17). Catalysed by ATP phosphoribosyltransferase: hisG (VS868_14685).
2) 1-(5-Phospho-D-ribosyl)-ATP <=> Phosphoribosyl-AMP. 1-(5-Phospho-D-ribosyl)-ATP + H2O <=> Phosphoribosyl-AMP + Diphosphate (R04035, EC 3.6.1.31). Catalysed by phosphoribosyl-AMP cyclohydrolase / phosphoribosyl-ATP pyrophosphohydrolase: hisIE (VS868_14720).
3) Phosphoribosyl-AMP <=> 5-(5-Phospho-D-ribosylaminoformimino)-1-(5-phosphoribosyl)-imidazole-4-carboxamide. Phosphoribosyl-AMP + H2O <=> 5-(5-Phospho-D-ribosylaminoformimino)-1-(5-phosphoribosyl)-imidazole-4-carboxamide (R04037, EC 3.5.4.19). Catalysed by phosphoribosyl-AMP cyclohydrolase / phosphoribosyl-ATP pyrophosphohydrolase: hisIE.
4) 5-(5-Phospho-D-ribosylaminoformimino)-1-(5-phosphoribosyl)-imidazole-4-carboxamide <=> N-(5'-Phospho-D-1'-ribulosylformimino)-5-amino-1-(5''-phospho-D-ribosyl)-4-imidazolecarboxamide (R04640, EC 5.3.1.16). Catalysed by phosphoribosylformimino-5-aminoimidazole carboxamide ribotide isomerase: hisA (VS868_14710).
5) N-(5'-Phospho-D-1'-ribulosylformimino)-5-amino-1-(5''-phospho-D-ribosyl)-4-imidazolecarboxamide <=> D-erythro-1-(Imidazol-4-yl)glycerol 3-phosphate. N-(5'-Phospho-D-1'-ribulosylformimino)-5-amino-1-(5''-phospho-D-ribosyl)-4-imidazolecarboxamide + L-Glutamine <=> D-erythro-1-(Imidazol-4-yl)glycerol 3-phosphate + 1-(5'-Phosphoribosyl)-5-amino-4-imidazolecarboxamide + L-Glutamate (R04558, EC 4.3.2.10). Catalysed by imidazole glycerol-phosphate synthase subunit HisF: hisF (VS868_14715); imidazole glycerol-phosphate synthase subunit HisH: hisH (VS868_14705).
6) D-erythro-1-(Imidazol-4-yl)glycerol 3-phosphate <=> 3-(Imidazol-4-yl)-2-oxopropyl phosphate. D-erythro-1-(Imidazol-4-yl)glycerol 3-phosphate <=> 3-(Imidazol-4-yl)-2-oxopropyl phosphate + H2O (R03457, EC 4.2.1.19). Catalysed by imidazoleglycerol-phosphate dehydratase / histidinol-phosphatase: hisB (VS868_14700).
7) 3-(Imidazol-4-yl)-2-oxopropyl phosphate <=> L-Histidinol phosphate. L-Histidinol phosphate + 2-Oxoglutarate <=> 3-(Imidazol-4-yl)-2-oxopropyl phosphate + L-Glutamate (R03243, EC 2.6.1.9). Catalysed by histidinol-phosphate aminotransferase: hisC (VS868_14695).
8) L-Histidinol phosphate <=> L-Histidinol. L-Histidinol phosphate + H2O <=> L-Histidinol + Orthophosphate (R03013, EC 3.1.3.15). Catalysed by imidazoleglycerol-phosphate dehydratase / histidinol-phosphatase: hisB.
9) L-Histidinol <=> L-Histidinal. L-Histidinol + NAD+ <=> L-Histidinal + NADH + H+ (R03012, EC 1.1.1.23). Catalysed by histidinol dehydrogenase: hisD (VS868_14690).
10) L-Histidinal <=> L-Histidine. L-Histidinal + H2O + NAD+ <=> L-Histidine + NADH + H+ (R01163, EC 1.1.1.23). Catalysed by histidinol dehydrogenase: hisD.

Heme biosynthesis, plants and bacteria, glutamate => heme (module M00121, complete in this genome)
1) L-Glutamate <=> L-Glutamyl-tRNA(Glu). tRNA(Glu) + L-Glutamate + ATP <=> L-Glutamyl-tRNA(Glu) + Diphosphate + AMP (R05578, EC 6.1.1.17). Catalysed by glutamyl-tRNA synthetase: gltX (VS868_07070).
2) L-Glutamyl-tRNA(Glu) <=> (S)-4-Amino-5-oxopentanoate. L-Glutamyl-tRNA(Glu) + NADPH + H+ <=> (S)-4-Amino-5-oxopentanoate + tRNA(Glu) + NADP+ (R04109, EC 1.2.1.70). Catalysed by glutamyl-tRNA reductase: hemA (VS868_07545).
3) (S)-4-Amino-5-oxopentanoate <=> 5-Aminolevulinate. 5-Aminolevulinate <=> (S)-4-Amino-5-oxopentanoate (R02272, EC 5.4.3.8). Catalysed by glutamate-1-semialdehyde 2,1-aminomutase: hemL (VS868_04250).
4) 5-Aminolevulinate <=> Porphobilinogen. 2 5-Aminolevulinate <=> Porphobilinogen + 2 H2O (R00036, EC 4.2.1.24). Catalysed by porphobilinogen synthase: hemB (VS868_07505).
5) Porphobilinogen <=> Hydroxymethylbilane. 4 Porphobilinogen + H2O <=> Hydroxymethylbilane + 4 Ammonia (R00084, EC 2.5.1.61). Catalysed by hydroxymethylbilane synthase: hemC (VS868_07540).
6) Hydroxymethylbilane <=> Uroporphyrinogen III. Reaction R03165.
7) Uroporphyrinogen III <=> Coproporphyrinogen III. Uroporphyrinogen III <=> Coproporphyrinogen III + 4 CO2 (R03197, EC 4.1.1.37). Catalysed by uroporphyrinogen decarboxylase: hemE (VS868_07525).
8) Coproporphyrinogen III <=> Protoporphyrinogen IX. Coproporphyrinogen III + Oxygen <=> Protoporphyrinogen IX + 2 CO2 + 2 H2O (R03220, EC 1.3.3.3). Catalysed by coproporphyrinogen III oxidase: hemF (VS868_07515). Alternatively: Coproporphyrinogen III + 2 S-Adenosyl-L-methionine <=> Protoporphyrinogen IX + 2 CO2 + 2 L-Methionine + 2 5'-Deoxyadenosine (R06895, EC 1.3.98.3). Catalysed by oxygen-independent coproporphyrinogen III oxidase: hemN (VS868_09105).
9) Protoporphyrinogen IX <=> Protoporphyrin. Protoporphyrinogen IX + 3 Quinone <=> Protoporphyrin + 3 Hydroquinone (R09489, EC 1.3.5.3). Catalysed by menaquinone-dependent protoporphyrinogen oxidase: hemG (VS868_11610).
10) Protoporphyrin <=> Heme. Protoporphyrin + Fe2+ <=> Heme + 2 H+ (R00310, EC 4.98.1.1). Catalysed by protoporphyrin/coproporphyrin ferrochelatase: hemH (VS868_07555).

Lysine biosynthesis, DAP aminotransferase pathway, aspartate => lysine (module M00527, complete in this genome)
1) L-Aspartate <=> 4-Phospho-L-aspartate. ATP + L-Aspartate <=> ADP + 4-Phospho-L-aspartate (R00480, EC 2.7.2.4). Catalysed by aspartate kinase: VS868_15665.
2) 4-Phospho-L-aspartate <=> L-Aspartate 4-semialdehyde. L-Aspartate 4-semialdehyde + Orthophosphate + NADP+ <=> 4-Phospho-L-aspartate + NADPH + H+ (R02291, EC 1.2.1.11). Catalysed by aspartate-semialdehyde dehydrogenase: VS868_07805.
3) L-Aspartate 4-semialdehyde <=> (2S,4S)-4-Hydroxy-2,3,4,5-tetrahydrodipicolinate. L-Aspartate 4-semialdehyde + Pyruvate <=> (2S,4S)-4-Hydroxy-2,3,4,5-tetrahydrodipicolinate + H2O (R10147, EC 4.3.3.7). Catalysed by 4-hydroxy-tetrahydrodipicolinate synthase: dapA (VS868_16325).
4) (2S,4S)-4-Hydroxy-2,3,4,5-tetrahydrodipicolinate <=> 2,3,4,5-Tetrahydrodipicolinate. 2,3,4,5-Tetrahydrodipicolinate + NAD+ + H2O <=> (2S,4S)-4-Hydroxy-2,3,4,5-tetrahydrodipicolinate + NADH + H+ (R04198, EC 1.17.1.8). Catalysed by 4-hydroxy-tetrahydrodipicolinate reductase: dapB (VS868_00405). Alternatively: 2,3,4,5-Tetrahydrodipicolinate + NADP+ + H2O <=> (2S,4S)-4-Hydroxy-2,3,4,5-tetrahydrodipicolinate + NADPH + H+ (R04199, EC 1.17.1.8). Catalysed by 4-hydroxy-tetrahydrodipicolinate reductase: dapB.
5) 2,3,4,5-Tetrahydrodipicolinate <=> LL-2,6-Diaminoheptanedioate. Reaction R07613.
6) LL-2,6-Diaminoheptanedioate <=> meso-2,6-Diaminoheptanedioate (R02735, EC 5.1.1.7). Catalysed by diaminopimelate epimerase: dapF (VS868_00035).
7) meso-2,6-Diaminoheptanedioate <=> L-Lysine. meso-2,6-Diaminoheptanedioate <=> L-Lysine + CO2 (R00451, EC 4.1.1.20). Catalysed by diaminopimelate decarboxylase: lysA (VS868_13260).

Leucine biosynthesis, 2-oxoisovalerate => 2-oxoisocaproate (module M00432, complete in this genome)
1) 3-Methyl-2-oxobutanoic acid + Acetyl-CoA <=> alpha-Isopropylmalate. alpha-Isopropylmalate + CoA <=> Acetyl-CoA + 3-Methyl-2-oxobutanoic acid + H2O (R01213, EC 2.3.3.13). Catalysed by 2-isopropylmalate synthase: VS868_00165.
2) alpha-Isopropylmalate <=> (2R,3S)-3-Isopropylmalate. alpha-Isopropylmalate <=> 2-Isopropylmaleate + H2O (R03968, EC 4.2.1.33). Catalysed by 3-isopropylmalate/(R)-2-methylmalate dehydratase large subunit: leuC (VS868_00170); 3-isopropylmalate/(R)-2-methylmalate dehydratase small subunit: leuD (VS868_00175). Then: (2R,3S)-3-Isopropylmalate <=> 2-Isopropylmaleate + H2O (R04001, EC 4.2.1.33). Catalysed by 3-isopropylmalate/(R)-2-methylmalate dehydratase large subunit: leuC; 3-isopropylmalate/(R)-2-methylmalate dehydratase small subunit: leuD.
3) (2R,3S)-3-Isopropylmalate => 4-Methyl-2-oxopentanoate. (2R,3S)-3-Isopropylmalate + NAD+ <=> (2S)-2-Isopropyl-3-oxosuccinate + NADH + H+ (R04426, EC 1.1.1.85). Catalysed by 3-isopropylmalate dehydrogenase: leuB (VS868_00180). Then: 4-Methyl-2-oxopentanoate + CO2 <=> (2S)-2-Isopropyl-3-oxosuccinate (R01652). Non-enzymatic.

dTDP-L-Rha biosynthesis, Glc-1P => dTDP-L-Rha (module M00793, complete in this genome)
1) D-Glucose 1-phosphate <=> dTDP-glucose. Reaction R02328.
2) dTDP-glucose <=> dTDP-4-oxo-6-deoxy-D-glucose. Reaction R06513.
3) dTDP-4-oxo-6-deoxy-D-glucose <=> dTDP-4-dehydro-beta-L-rhamnose (R06514, EC 5.1.3.13). Catalysed by dTDP-4-dehydrorhamnose 3,5-epimerase: rfbC (VS868_06985).
4) dTDP-4-dehydro-beta-L-rhamnose <=> dTDP-L-rhamnose. dTDP-L-rhamnose + NADP+ <=> dTDP-4-dehydro-beta-L-rhamnose + NADPH + H+ (R02777, EC 1.1.1.133). Catalysed by dTDP-4-dehydrorhamnose reductase: rfbD (VS868_06980).

Menaquinone biosynthesis, chorismate (+ polyprenyl-PP) => menaquinol (module M00116, partly present)
1) Chorismate <=> Isochorismate. Reaction R01717.
2) Isochorismate <=> 2-Succinyl-5-enolpyruvyl-6-hydroxy-3-cyclohexene-1-carboxylate. Isochorismate + 2-Oxoglutarate <=> 2-Succinyl-5-enolpyruvyl-6-hydroxy-3-cyclohexene-1-carboxylate + CO2 (R08165, EC 2.2.1.9). Catalysed by 2-succinyl-5-enolpyruvyl-6-hydroxy-3-cyclohexene-1-carboxylate synthase: menD (VS868_13805).
3) 2-Succinyl-5-enolpyruvyl-6-hydroxy-3-cyclohexene-1-carboxylate <=> (1R,6R)-6-Hydroxy-2-succinylcyclohexa-2,4-diene-1-carboxylate. Reaction R08166.
4) (1R,6R)-6-Hydroxy-2-succinylcyclohexa-2,4-diene-1-carboxylate <=> 2-Succinylbenzoate. 2-Succinylbenzoate + H2O <=> (1R,6R)-6-Hydroxy-2-succinylcyclohexa-2,4-diene-1-carboxylate (R04031, EC 4.2.1.113). Catalysed by o-succinylbenzoate synthase: VS868_01335.
5) 2-Succinylbenzoate <=> 2-Succinylbenzoyl-CoA. Reaction R04030.
6) 2-Succinylbenzoyl-CoA <=> 1,4-Dihydroxy-2-naphthoyl-CoA. 2-Succinylbenzoyl-CoA <=> 1,4-Dihydroxy-2-naphthoyl-CoA + H2O (R07263, EC 4.1.3.36). Catalysed by naphthoate synthase: VS868_13820.
7) 1,4-Dihydroxy-2-naphthoyl-CoA <=> 1,4-Dihydroxy-2-naphthoate. Reaction R07262.
8) 1,4-Dihydroxy-2-naphthoate + all-trans-Polyprenyl diphosphate <=> Demethylmenaquinol. all-trans-Polyprenyl diphosphate + 1,4-Dihydroxy-2-naphthoate <=> Demethylmenaquinol + Diphosphate + CO2 (R10757, EC 2.5.1.74). Catalysed by 1,4-dihydroxy-2-naphthoate polyprenyltransferase: menA (VS868_01345).
9) Demethylmenaquinol <=> Menaquinol. Demethylmenaquinol + S-Adenosyl-L-methionine <=> Menaquinol + S-Adenosyl-L-homocysteine (R09736, EC 2.1.1.163). Catalysed by demethylmenaquinone methyltransferase / 2-methoxy-6-polyprenyl-1,4-benzoquinol methylase: ubiE (VS868_02490).

Pantothenate biosynthesis, valine/L-aspartate => pantothenate (module M00119, partly present)
1) L-Valine <=> 3-Methyl-2-oxobutanoic acid. Reaction R01214 (VS868_02125), as in step 5 of module M00019.
2) 3-Methyl-2-oxobutanoic acid <=> 2-Dehydropantoate. 5,10-Methylenetetrahydrofolate + 3-Methyl-2-oxobutanoic acid + H2O <=> Tetrahydrofolate + 2-Dehydropantoate (R01226, EC 2.1.2.11). Catalysed by 3-methyl-2-oxobutanoate hydroxymethyltransferase: panB (VS868_00145).
3) 2-Dehydropantoate <=> (R)-Pantoate. Reaction R02472.
4) New starting compound: L-Aspartate <=> beta-Alanine. L-Aspartate <=> beta-Alanine + CO2 (R00489, EC 4.1.1.11). Catalysed by aspartate 1-decarboxylase: panD (VS868_05765).
5) (R)-Pantoate + beta-Alanine <=> Pantothenate. ATP + (R)-Pantoate + beta-Alanine <=> AMP + Diphosphate + Pantothenate (R02473, EC 6.3.2.1). Catalysed by pantoate--beta-alanine ligase: panC (VS868_05760).

Threonine biosynthesis, aspartate => homoserine => threonine (module M00018, partly present)
1) L-Aspartate <=> 4-Phospho-L-aspartate. Reaction R00480 (VS868_15665), as in step 1 of module M00527.
2) 4-Phospho-L-aspartate <=> L-Aspartate 4-semialdehyde. Reaction R02291 (VS868_07805), as in step 2 of module M00527.
3) L-Aspartate 4-semialdehyde <=> L-Homoserine. Reaction R01773 or R01775.
4) L-Homoserine <=> O-Phospho-L-homoserine. ATP + L-Homoserine <=> ADP + O-Phospho-L-homoserine (R01771, EC 2.7.1.39). Catalysed by homoserine kinase: VS868_09430.
5) O-Phospho-L-homoserine <=> L-Threonine. O-Phospho-L-homoserine + H2O <=> L-Threonine + Orthophosphate (R01466, EC 4.2.3.1). Catalysed by threonine synthase: thrC (VS868_09425).

Trehalose biosynthesis, D-glucose-1P => trehalose (module M00565, partly present)
1) D-Glucose 1-phosphate <=> ADP-glucose. Reaction R00948.
2) ADP-glucose <=> Amylose. ADP-glucose + Amylose <=> ADP + Amylose (R02421, EC 2.4.1.21). Catalysed by starch synthase: VS868_05755.
3) Amylose <=> Starch (R02110, EC 2.4.1.18). Catalysed by 1,4-alpha-glucan branching enzyme: glgB (VS868_14990).
4) Starch <=> Maltodextrin. Reaction R11261.
5) Maltodextrin <=> 1-alpha-D-[(1->4)-alpha-D-Glucosyl](n-1)-alpha-D-glucopyranoside (R01824, EC 5.4.99.15). Catalysed by (1->4)-alpha-D-glucan 1-alpha-D-glucosylmutase: treY (VS868_15015).
6) 1-alpha-D-[(1->4)-alpha-D-Glucosyl](n-1)-alpha-D-glucopyranoside <=> alpha,alpha-Trehalose. 1-alpha-D-[(1->4)-alpha-D-Glucosyl](n-1)-alpha-D-glucopyranoside + H2O <=> alpha,alpha-Trehalose + Maltodextrin (R11256, EC 3.2.1.141). Catalysed by maltooligosyltrehalose trehalohydrolase: treZ (VS868_15005).

Further reactions
- 15-cis-Phytoene <=> all-trans-Phytofluene. 15-cis-Phytoene + Acceptor <=> all-trans-Phytofluene + Reduced acceptor (R09692, EC 1.3.99.28, 1.3.99.29, 1.3.99.31). Catalysed by phytoene desaturase: crtI (VS868_02675).
- all-trans-Phytofluene <=> all-trans-zeta-Carotene. all-trans-Phytofluene + Acceptor <=> all-trans-zeta-Carotene + Reduced acceptor (R04787, EC 1.3.99.28, 1.3.99.29, 1.3.99.31). Catalysed by phytoene desaturase: crtI.
- all-trans-zeta-Carotene <=> all-trans-Neurosporene. all-trans-zeta-Carotene + Reduced acceptor + Oxygen <=> all-trans-Neurosporene + 2 H2O + Acceptor (R04798, EC 1.3.99.26, 1.3.99.28, 1.3.99.31). Catalysed by phytoene desaturase: crtI.
- all-trans-Neurosporene <=> Lycopene. all-trans-Neurosporene + Reduced acceptor + Oxygen <=> Lycopene + Acceptor + 2 H2O (R04800, EC 1.3.99.26, 1.3.99.31). Catalysed by phytoene desaturase: crtI.
- Isopentenyl diphosphate <=> Dimethylallyl diphosphate (R01123, EC 5.3.3.2). Catalysed by isopentenyl-diphosphate Delta-isomerase: idi (VS868_02935).
- Glycine <=> L-Serine. 5,10-Methylenetetrahydrofolate + Glycine + H2O <=> Tetrahydrofolate + L-Serine (R00945, EC 2.1.2.1). Catalysed by glycine hydroxymethyltransferase: glyA (VS868_16155).
- Hydroxypyruvate <=> D-Glycerate. D-Glycerate + NAD+ <=> Hydroxypyruvate + NADH + H+ (R01388, EC 1.1.1.81). Catalysed by glyoxylate/hydroxypyruvate reductase: VS868_03990.
- Hydroxypyruvate <=> D-Glycerate. D-Glycerate + NADP+ <=> Hydroxypyruvate + NADPH + H+ (R01392, EC 1.1.1.79, 1.1.1.81). Catalysed by glyoxylate/hydroxypyruvate reductase: VS868_03990.
- Glycine <=> Ammonia. Glycine + Tetrahydrofolate + NAD+ <=> 5,10-Methylenetetrahydrofolate + Ammonia + CO2 + NADH + H+ (R01221, EC 1.4.1.27). Catalysed by glycine cleavage system P protein (glycine dehydrogenase): gcvP (VS868_09980); dihydrolipoyl dehydrogenase: lpdA (VS868_00895), lpdA (VS868_02030), lpdA (VS868_06290); glycine cleavage system T protein (aminomethyltransferase): gcvT (VS868_01650); glycine cleavage system H protein: gcvH (VS868_05105).
- GTP <=> 2,5-Diamino-6-(5-phospho-D-ribosylamino)pyrimidin-4(3H)-one. GTP + 4 H2O <=> Formate + 2,5-Diamino-6-(5-phospho-D-ribosylamino)pyrimidin-4(3H)-one + 2 Orthophosphate (R00425, EC 3.5.4.25). Catalysed by 3,4-dihydroxy 2-butanone 4-phosphate synthase / GTP cyclohydrolase II: ribB (VS868_00965).
- 2,5-Diamino-6-(5-phospho-D-ribosylamino)pyrimidin-4(3H)-one <=> 5-Amino-6-(5'-phosphoribosylamino)uracil. 2,5-Diamino-6-(5-phospho-D-ribosylamino)pyrimidin-4(3H)-one + H2O <=> 5-Amino-6-(5'-phosphoribosylamino)uracil + Ammonia (R03459, EC 3.5.4.26). Catalysed by diaminohydroxyphosphoribosylaminopyrimidine deaminase / 5-amino-6-(5-phosphoribosylamino)uracil reductase: ribD (VS868_16385).
- 5-Amino-6-(5'-phosphoribosylamino)uracil <=> 5-Amino-6-(5'-phospho-D-ribitylamino)uracil. 5-Amino-6-(5'-phospho-D-ribitylamino)uracil + NADP+ <=> 5-Amino-6-(5'-phosphoribosylamino)uracil + NADPH + H+ (R03458, EC 1.1.1.193). Catalysed by diaminohydroxyphosphoribosylaminopyrimidine deaminase / 5-amino-6-(5-phosphoribosylamino)uracil reductase: ribD.
- D-Ribulose 5-phosphate <=> L-3,4-Dihydroxybutan-2-one 4-phosphate. D-Ribulose 5-phosphate <=> L-3,4-Dihydroxybutan-2-one 4-phosphate + Formate (R07281, EC 4.1.99.12). Catalysed by 3,4-dihydroxy 2-butanone 4-phosphate synthase / GTP cyclohydrolase II: ribB.
- 5-Amino-6-(1-D-ribitylamino)uracil + L-3,4-Dihydroxybutan-2-one 4-phosphate <=> 6,7-Dimethyl-8-(D-ribityl)lumazine. 5-Amino-6-(1-D-ribitylamino)uracil + L-3,4-Dihydroxybutan-2-one 4-phosphate <=> 6,7-Dimethyl-8-(D-ribityl)lumazine + 2 H2O + Orthophosphate (R04457, EC 2.5.1.78). Catalysed by 6,7-dimethyl-8-ribityllumazine synthase: ribH (VS868_00445).
- 2-Methoxy-6-all-trans-polyprenyl-1,4-benzoquinol <=> 5-Methoxy-2-methyl-3-(all-trans-polyprenyl)benzene-1,4-diol. S-Adenosyl-L-methionine + 2-Methoxy-6-all-trans-polyprenyl-1,4-benzoquinol <=> S-Adenosyl-L-homocysteine + 5-Methoxy-2-methyl-3-(all-trans-polyprenyl)benzene-1,4-diol (R09737, EC 2.1.1.201). Catalysed by demethylmenaquinone methyltransferase / 2-methoxy-6-polyprenyl-1,4-benzoquinol methylase: ubiE.
- D-Mannose 6-phosphate <=> D-Mannose 1-phosphate (R01818, EC 5.4.2.8). Catalysed by phosphomannomutase: glmM (VS868_13895).
- D-Glyceraldehyde 3-phosphate + Pyruvate <=> 1-Deoxy-D-xylulose 5-phosphate. Pyruvate + D-Glyceraldehyde 3-phosphate <=> 1-Deoxy-D-xylulose 5-phosphate + CO2 (R05636, EC 2.2.1.7). Catalysed by 1-deoxy-D-xylulose-5-phosphate synthase: dxs (VS868_06475).
- Uroporphyrinogen III <=> Precorrin 2. 2 S-Adenosyl-L-methionine + Uroporphyrinogen III <=> 2 S-Adenosyl-L-homocysteine + Precorrin 2 (R03194, EC 2.1.1.107). Catalysed by uroporphyrin-III C-methyltransferase: cobA (VS868_03920).
- Anthraniloyl-CoA <=> 2-Methylquinolin-4-ol. Anthraniloyl-CoA + 2 Malonyl-CoA <=> 2-Methylquinolin-4-ol + 3 CO2 + 3 CoA (R12049, EC 2.3.1.-). Catalysed by acyl carrier protein: VS868_08025.
- Indoleglycerol phosphate <=> Indole. Indoleglycerol phosphate <=> Indole + D-Glyceraldehyde 3-phosphate (R02340, EC 4.2.1.20). Catalysed by tryptophan synthase alpha chain: trpA (VS868_10820).
- L-Methionine <=> S-Adenosyl-L-methionine. Orthophosphate + Diphosphate + S-Adenosyl-L-methionine <=> ATP + L-Methionine + H2O (R00177, EC 2.5.1.6). Catalysed by S-adenosylmethionine synthetase: metK (VS868_03965).
